Pentose phosphate pathway in an organism or community that the file does not name
Subsystem of ModelinRefCondition_lipidAds_c (bgoli/cbmpy-dev), a genome-scale metabolic model of an organism or community that the file does not name. It holds 12 reactions.
The model file names no subsystems; reactions are grouped by the subsystem or pathway that their identifiers have in BiGG, VMH, KEGG or MetaCyc, so a group may be only a fragment of its pathway.

1. beta-D-Glucose-6-phosphate_NADP+ 1-oxoreductase, EC 1.1.1.363, 1.1.1.49
   D-Glucose 6-phosphate + Nicotinamide adenine dinucleotide phosphate -> H+ + Nicotinamide adenine dinucleotide phosphate - reduced + 6-phospho-D-glucono-1,5-lactone  (cytosol)

2. 6-phosphogluconolactonase, EC 3.1.1.31
   H2O + 6-phospho-D-glucono-1,5-lactone -> H+ + 6-Phospho-D-gluconate  (cytosol)

3. phosphogluconate dehydrogenase, EC 1.1.1.351, 1.1.1.44
   Nicotinamide adenine dinucleotide phosphate + 6-Phospho-D-gluconate -> CO2 + Nicotinamide adenine dinucleotide phosphate - reduced + D-Ribulose 5-phosphate  (cytosol)

4. ribose-5-phosphate isomerase, EC 5.3.1.6
   alpha-D-Ribose 5-phosphate <-> D-Ribulose 5-phosphate  (cytosol)

5. ribulose 5-phosphate 3-epimerase, EC 5.1.3.1
   D-Ribulose 5-phosphate <-> D-Xylulose 5-phosphate  (cytosol)

6. transketolase, EC 2.2.1.1
   alpha-D-Ribose 5-phosphate + D-Xylulose 5-phosphate <-> Glyceraldehyde 3-phosphate + Sedoheptulose 7-phosphate  (cytosol)

7. transaldolase, EC 2.2.1.2
   Glyceraldehyde 3-phosphate + Sedoheptulose 7-phosphate <-> D-Erythrose 4-phosphate + D-Fructose 6-phosphate  (cytosol)

8. Sedoheptulose 1,7-bisphosphate D-glyceraldehyde-3-phosphate-lyase, EC 4.1.2, 4.1.2.13
   Sedoheptulose 1,7-bisphosphate <-> D-Erythrose 4-phosphate + Dihydroxyacetone phosphate  (cytosol)

9. transketolase(2), EC 2.2.1.1
   D-Erythrose 4-phosphate + D-Xylulose 5-phosphate <-> Glyceraldehyde 3-phosphate + D-Fructose 6-phosphate  (cytosol)

10. phosphofructokinase (s7p), EC 2.7.1, 2.7.1.11
   ATP + Sedoheptulose 7-phosphate -> ADP + H+ + Sedoheptulose 1,7-bisphosphate  (cytosol)

11. sedoheptulose-bisphosphatase, EC 3.1.3.11, 3.1.3.37
   H2O + Sedoheptulose 1,7-bisphosphate -> Phosphate + Sedoheptulose 7-phosphate  (cytosol)

12. glucose 6-phosphate dehydrogenase
   D-Glucose 6-phosphate + Nicotinamide adenine dinucleotide phosphate -> H+ + Nicotinamide adenine dinucleotide phosphate - reduced + 6-phospho-D-glucono-1,5-lactone  (cytosol)